Glycerophospholipid metabolism in an organism or community that the file does not name
Subsystem of E. lenta ATCC 25559 (complicatedZ/CGP), a genome-scale metabolic model of an organism or community that the file does not name. It holds 4 reactions and 2 genes.
The model file names no subsystems; reactions are grouped by the subsystem or pathway that their identifiers have in BiGG, VMH, KEGG or MetaCyc, so a group may be only a fragment of its pathway.

reaction | equation | compartment | EC | gene rule | PMID
rxn00758_c0: sn-Glycero-3-phosphocholine glycerophosphohydrolase | H2O + Glycerophosphocholine => H+ + Glycerol-3-phosphate + Choline | cytosol | 3.1.4.2, 3.1.4.46 | BGFGDJBK_00558 | -
rxn00612_c0: sn-Glycerol-3-phosphate:NADP+ 2-oxidoreductase | NADP + Glycerol-3-phosphate <=> NADPH + H+ + Glycerone-phosphate | cytosol | 1.1.1.94 | BGFGDJBK_01139 | -
rxn00611_c0: sn-Glycerol-3-phosphate:NAD+ 2-oxidoreductase | NAD + Glycerol-3-phosphate <=> NADH + H+ + Glycerone-phosphate | cytosol | 1.1.1.8, 1.1.1.94 | BGFGDJBK_01139 | -
rxn01073_c0: sn-Glycero-3-phosphoethanolamine glycerophosphohydrolase | H2O + Glycerophosphoethanolamine => H+ + Glycerol-3-phosphate + Aminoethanol | cytosol | 3.1.4.2, 3.1.4.46 | BGFGDJBK_00558 | -